Fatty Acid Degradation in Bacteroides fragilis CL03T12C07
Subsystem of 997879.7 (emmamglass/PATHGENN), a genome-scale metabolic model of Bacteroides fragilis CL03T12C07. It holds 6 reactions and 5 genes.
The model file names no subsystems; reactions are grouped by the subsystem or pathway that their identifiers have in BiGG, VMH, KEGG or MetaCyc, so a group may be only a fragment of its pathway.
Identifiers like ctc:CTC_01387 are KEGG genes, often of other species, which seem to stand in for this genome's matching genes.

- Butyryl-CoA + FAD <-> Crotonyl-CoA + FADH2 in the cytosol. Butanoyl-CoA:oxygen 2-oxidoreductase (EC 1.3.3.6, 1.3.8.1, 1.3.99.-), encoded by ctc:CTC_01387 or dml:Dmul_11600 or lbj:LBJ_1648.
- (2E)-Dodecenoyl-CoA + FADH2 -> Lauroyl-CoA + FAD in the cytosol. Lauroyl-CoA:(acceptor) 2,3-oxidoreductase (EC 1.3.3.6, 1.3.99.-, 1.3.99.13), encoded by dml:Dmul_11600 or lbj:LBJ_1648.
- (2E)-Octenoyl-CoA + FADH2 -> Octanoyl-CoA + FAD in the cytosol. Octanoyl-CoA:oxygen 2-oxidoreductase (EC 1.3.3.6, 1.3.99.-, 1.3.99.13), encoded by dml:Dmul_11600 or lbj:LBJ_1648.
- (2E)-Decenoyl-CoA + FADH2 -> Decanoyl-CoA + FAD in the cytosol. Decanoyl-CoA:(acceptor) 2,3-oxidoreductase (EC 1.3.3.6, 1.3.99.-, 1.3.99.13), encoded by dml:Dmul_11600 or lbj:LBJ_1648.
- 1-Alcohol + NAD <-> NADH + H+ + RCHO in the cytosol. primary_alcohol:NAD+ oxidoreductase (EC 1.1.1.1, 1.1.1.71), encoded by bfr:BF1290.
- RCHO + H2O + NAD <-> Fatty acid + NADH + 2 H+ in the cytosol. Aldehyde:NAD+ oxidoreductase (EC 1.2.1.3, 1.2.1.5), encoded by sld:T261_0279.